One subsystem of Ec_iAF1260 (SophiaSantos/biomass_pertubation), a genome-scale metabolic model of Escherichia coli str. K-12 substr. MG1655: 247 reactions and 4 genes (part 2 of 2).

- Glycine [extra_organism] <-> Glycine [periplasm]. Glycine transport via diffusion extracellular to periplasm, encoded by ((phoE or ompF) or ompN) or ompC.
- Propionate n C30 [extra_organism] <-> Propionate n C30 [periplasm]. propionate transport via diffusion, encoded by ((ompN or ompF) or ompC) or phoE.
- NMN [extra_organism] <-> NMN [periplasm]. NMN transport via diffusion extracellular to periplasm, encoded by ((phoE or ompF) or ompN) or ompC.
- D Lactate [extra_organism] <-> D Lactate [periplasm]. D lactate transport via diffusion extracellular to periplasm, encoded by ((phoE or ompF) or ompN) or ompC.
- UDP N acetyl D glucosamine [extra_organism] <-> UDP N acetyl D glucosamine [periplasm]. UDP N acetyl D glucosamine transport via diffusion extracellular to periplasm, encoded by ((phoE or ompF) or ompN) or ompC.
- Deoxyinosine [extra_organism] <-> Deoxyinosine [periplasm]. deoxyinosine transport via diffusion extracellular to periplasm, encoded by ((phoE or ompF) or ompN) or ompC.
- Citrate [extra_organism] <-> Citrate [periplasm]. citrate transport via diffusion extracellular to periplasm, encoded by ((phoE or ompF) or ompN) or ompC.
- D Mannose [extra_organism] <-> D Mannose [periplasm]. D mannose transport via diffusion extracellular to periplasm, encoded by ((phoE or ompF) or ompN) or ompC.
- Sucrose [extra_organism] <-> Sucrose [periplasm]. sucrose transport transport via diffusion extracellular to periplasm, encoded by ((phoE or ompF) or ompN) or ompC.
- Ornithine [extra_organism] <-> Ornithine [periplasm]. ornithine transport via diffusion extracellular to periplasm, encoded by ((phoE or ompF) or ompN) or ompC.
- Pyruvate [extra_organism] <-> Pyruvate [periplasm]. pyruvate transport via diffusion extracellular to periplasm, encoded by ((phoE or ompF) or ompN) or ompC.
- sn Glycero 3 phosphocholine [extra_organism] <-> sn Glycero 3 phosphocholine [periplasm]. glycero 3 phosphocholine transport via diffusion extracellular to periplasm, encoded by ((phoE or ompF) or ompN) or ompC.
- Nitrite [extra_organism] <-> Nitrite [periplasm]. nitrite transport via diffusion extracellular to periplasm, encoded by ((phoE or ompF) or ompN) or ompC.
- Fe2 [extra_organism] <-> Fe2 [periplasm]. iron II transport via diffusion extracellular to periplasm, encoded by ((phoE or ompF) or ompN) or ompC.
- L Histidine [extra_organism] <-> L Histidine [periplasm]. L histidine transport via diffusion extracellular to periplasm, encoded by ((phoE or ompF) or ompN) or ompC.
- Nitrous oxide [extra_organism] <-> Nitrous oxide [periplasm]. nitrious oxide transport via diffusion extracellular to periplasm, encoded by ((phoE or ompF) or ompN) or ompC.
- L Aspartate [extra_organism] <-> L Aspartate [periplasm]. L aspartate transport via diffusion extracellular to periplasm, encoded by ((phoE or ompF) or ompN) or ompC.
- R Pantothenate [extra_organism] <-> R Pantothenate [periplasm]. Pantothenate transport via diffusion extracellular to periplasm, encoded by ((phoE or ompF) or ompN) or ompC.
- Indole [extra_organism] <-> Indole [periplasm]. Indole transport via diffusion extracellular to periplasm, encoded by ((phoE or ompF) or ompN) or ompC.
- 3 3 hydroxy phenyl propionate [extra_organism] <-> 3 3 hydroxy phenyl propionate [periplasm]. 3 3 hydroxyphenyl propionate transport via diffusion extracellular to periplasm, encoded by ((phoE or ompF) or ompN) or ompC.
- D Alanyl D alanine [extra_organism] <-> D Alanyl D alanine [periplasm]. D alanyl D alanine DalaDala transport via diffusion extracellular to periplasm, encoded by ((phoE or ompF) or ompN) or ompC.
- Glycerophosphoglycerol [extra_organism] <-> Glycerophosphoglycerol [periplasm]. glycerophoglycerol transport via diffusion extracellular to periplasm, encoded by ((phoE or ompF) or ompN) or ompC.
- nickel [extra_organism] <-> nickel [periplasm]. nickel transport via diffusion extracellular to periplasm, encoded by ((phoE or ompF) or ompN) or ompC.
- L Prolinylglycine [extra_organism] <-> L Prolinylglycine [periplasm]. L Prolinylglycine transport via diffusion extracellular to periplasm, encoded by ((phoE or ompF) or ompN) or ompC.
- D Malate [extra_organism] <-> D Malate [periplasm]. D Malate transport via diffusion extracellular to periplasm, encoded by ((ompN or ompF) or ompC) or phoE.
- Hydrogen cyanide CHN [extra_organism] <-> Hydrogen cyanide CHN [periplasm]. Cyanide transport via diffusion extracellular to periplasm, encoded by ((phoE or ompF) or ompN) or ompC.
- D Sorbitol [extra_organism] <-> D Sorbitol [periplasm]. D sorbitol transport via diffusion extracellular to periplasm, encoded by ((phoE or ompF) or ompN) or ompC.
- Sulfite [extra_organism] <-> Sulfite [periplasm]. sulfite transport via diffusion extracellular to periplasm, encoded by ((ompN or ompC) or phoE) or ompF.
- dCMP [extra_organism] <-> dCMP [periplasm]. dCMP transport via diffusion extracellular to periplasm, encoded by ((phoE or ompF) or ompN) or ompC.
- 2 3 Cyclic GMP [extra_organism] <-> 2 3 Cyclic GMP [periplasm]. 23cGMP transport via diffusion extracellular to periplasm, encoded by ((phoE or ompF) or ompN) or ompC.
- Decanoate n C100 [extra_organism] <-> Decanoate n C100 [periplasm]. Decanoate transport via diffusion extracellular to periplasm, encoded by ((phoE or ompF) or ompN) or ompC.
- Acetate [extra_organism] <-> Acetate [periplasm]. Acetate transport via diffusion extracellular to periplasm, encoded by ((phoE or ompF) or ompN) or ompC.
- O Acetyl L serine [extra_organism] <-> O Acetyl L serine [periplasm]. O Acetyl L serine transport via diffusion extracellular to periplasm, encoded by ((phoE or ompF) or ompN) or ompC.
- Thiosulfate [extra_organism] <-> Thiosulfate [periplasm]. thiosulfate transport via diffusion extracellular to periplasm, encoded by ((phoE or ompF) or ompN) or ompC.
- Thiocyanate CNS [extra_organism] <-> Thiocyanate CNS [periplasm]. Thiocyanate transport via diffusion extracellular to periplasm, encoded by ((phoE or ompF) or ompN) or ompC.
- dUMP [extra_organism] <-> dUMP [periplasm]. dUMP transport via diffusion extracellular to periplasm, encoded by ((phoE or ompF) or ompN) or ompC.
- S Methyl L methionine [extra_organism] <-> S Methyl L methionine [periplasm]. S methyl L methionine transport via diffusion extracellular to periplasm, encoded by ((phoE or ompF) or ompN) or ompC.
- D Glucarate [extra_organism] <-> D Glucarate [periplasm]. D glucarate transport via diffusion extracellular to periplasm, encoded by ((phoE or ompF) or ompN) or ompC.
- Cytidine [extra_organism] <-> Cytidine [periplasm]. cytidine transport via diffusion extracellular to periplasm, encoded by ((phoE or ompF) or ompN) or ompC.
- alpha D Ribose 5 phosphate [extra_organism] <-> alpha D Ribose 5 phosphate [periplasm]. Ribose 5 phosphate transport via diffusion extracellular to periplasm, encoded by ((phoE or ompF) or ompN) or ompC.
- Dopamine [extra_organism] <-> Dopamine [periplasm]. dopamine transport via diffusion extracellular to periplasm, encoded by ((phoE or ompF) or ompN) or ompC.
- L Homoserine [extra_organism] <-> L Homoserine [periplasm]. L homoserine transport via diffusion extracellular to periplasm, encoded by ((phoE or ompF) or ompN) or ompC.
- R Propane 1 2 diol [extra_organism] <-> R Propane 1 2 diol [periplasm]. R Propane 1 2 diol transport via diffusion extracellular to periplasm, encoded by ((phoE or ompF) or ompN) or ompC.
- Choline [extra_organism] <-> Choline [periplasm]. choline transport via diffusion extracellular to periplasm, encoded by ((phoE or ompF) or ompN) or ompC.
- Hg2 [extra_organism] <-> Hg2 [periplasm]. mercury Hg2 transport via diffusion extracellular to periplasm, encoded by ((phoE or ompF) or ompN) or ompC.
- L Isoleucine [extra_organism] <-> L Isoleucine [periplasm]. L isoleucine transport via diffusion extracellular to periplasm, encoded by ((phoE or ompF) or ompN) or ompC.
- UMP [extra_organism] <-> UMP [periplasm]. UMP transport via diffusion extracellular to periplasm, encoded by ((ompF or ompN) or ompC) or phoE.
- UDP D glucuronate [extra_organism] <-> UDP D glucuronate [periplasm]. UDP D glucuronate transport via diffusion extracellular to periplasm, encoded by ((phoE or ompF) or ompN) or ompC.
- CMP [extra_organism] <-> CMP [periplasm]. CMP transport via diffusion extracellular to periplasm, encoded by ((phoE or ompF) or ompN) or ompC.
- L Lysine [extra_organism] <-> L Lysine [periplasm]. L lysine transport via diffusion extracellular to periplasm, encoded by ((phoE or ompF) or ompN) or ompC.
- Molybdate [extra_organism] <-> Molybdate [periplasm]. molybdate transport via diffusion extracellular to periplasm, encoded by ((phoE or ompF) or ompN) or ompC.
- Thymidine [extra_organism] <-> Thymidine [periplasm]. thymidine transport via diffusion extracellular to periplasm, encoded by ((phoE or ompF) or ompN) or ompC.
- L Threonine [extra_organism] <-> L Threonine [periplasm]. L threonine transport via diffusion extracellular to periplasm, encoded by ((phoE or ompF) or ompN) or ompC.
- methanesulfonate [extra_organism] <-> methanesulfonate [periplasm]. methanesulfonate transport via diffusion extracellular to periplasm, encoded by ((phoE or ompF) or ompN) or ompC.
- 4 Aminobutanoate [extra_organism] <-> 4 Aminobutanoate [periplasm]. 4 aminobutyrate transport via diffusion extracellular to periplasm, encoded by ((phoE or ompF) or ompN) or ompC.
- Lactose [extra_organism] <-> Lactose [periplasm]. Lactose transport via diffusion extracellular to periplasm, encoded by ((phoE or ompF) or ompN) or ompC.
- sulfoacetate [extra_organism] <-> sulfoacetate [periplasm]. sulfoaceate transport via diffusion extracellular to periplasm, encoded by ((phoE or ompF) or ompN) or ompC.
- UDPgalactose [extra_organism] <-> UDPgalactose [periplasm]. UDPgalactose transport via diffusion extracellular to periplasm, encoded by ((phoE or ompF) or ompN) or ompC.
- L Glutamine [extra_organism] <-> L Glutamine [periplasm]. L glutamine transport via diffusion extracellular to periplasm, encoded by ((ompF or ompN) or ompC) or phoE.
- N Acetyl D galactosamine [extra_organism] <-> N Acetyl D galactosamine [periplasm]. N acetyl D galactosamine transport via diffusion extracellular to periplasm, encoded by ((phoE or ompF) or ompN) or ompC.
- magnesium [extra_organism] <-> magnesium [periplasm]. magnesium Mg2 transport via diffusion extracellular to periplasm, encoded by ((phoE or ompF) or ompN) or ompC.
- Fumarate [extra_organism] <-> Fumarate [periplasm]. Fumarate transport via diffusion extracellular to periplasm, encoded by ((phoE or ompF) or ompN) or ompC.
- N Acetyl D glucosamine anhydrous N Acetylmuramic acid [extra_organism] <-> N Acetyl D glucosamine anhydrous N Acetylmuramic acid [periplasm]. GlcNAc anhMurNAc transport via diffusion extracellular to periplasm, encoded by ((phoE or ompF) or ompN) or ompC.
- 3 4 Dihydroxyphenylacetaldehyde [extra_organism] <-> 3 4 Dihydroxyphenylacetaldehyde [periplasm]. dihydroxyphenylacetaldehyde transport via diffusion extracellular to periplasm, encoded by ((phoE or ompF) or ompN) or ompC.
- L Tyrosine [extra_organism] <-> L Tyrosine [periplasm]. L tyrosine transport via diffusion extracellular to periplasm, encoded by ((phoE or ompF) or ompN) or ompC.
- D Allose [extra_organism] <-> D Allose [periplasm]. Allose transport via diffusion extracellular to periplasm, encoded by ((phoE or ompF) or ompN) or ompC.
- Glycine betaine [extra_organism] <-> Glycine betaine [periplasm]. Glycine betaine transport via diffusion extracellular to periplasm, encoded by ((phoE or ompF) or ompN) or ompC.
- D Glucose 1 phosphate [extra_organism] <-> D Glucose 1 phosphate [periplasm]. D glucose 1 phosphate transport via diffusion, encoded by ((phoE or ompF) or ompN) or ompC.
- L Phenylalanine [extra_organism] <-> L Phenylalanine [periplasm]. L phenylalanine transport via diffusion extracellular to periplasm, encoded by ((phoE or ompF) or ompN) or ompC.
- 3 UMP [extra_organism] <-> 3 UMP [periplasm]. 3UMP transport via diffusion extracellular to periplasm, encoded by ((phoE or ompF) or ompN) or ompC.
- D Glucuronate 1 phosphate [extra_organism] <-> D Glucuronate 1 phosphate [periplasm]. D glucuronate 1 phosphate transport via diffusion extracellular to periplasm, encoded by ((phoE or ompF) or ompN) or ompC.
- L Tryptophan [extra_organism] <-> L Tryptophan [periplasm]. L tryptophan transport via diffusion extracellular to periplasm, encoded by ((phoE or ompF) or ompN) or ompC.
- N Acetyl D galactosamine 1 phosphate [extra_organism] <-> N Acetyl D galactosamine 1 phosphate [periplasm]. N acetyl D galactosamine 1 phosphate transport via diffusion extracellular to periplasm, encoded by ((phoE or ompF) or ompN) or ompC.
- N Acetyl D mannosamine [extra_organism] <-> N Acetyl D mannosamine [periplasm]. N acetyl D mannosamine transport via diffusion extracellular to periplasm, encoded by ((ompC or phoE) or ompF) or ompN.
- L Ascorbate [extra_organism] <-> L Ascorbate [periplasm]. L ascorbate transport via diffusion extracellular to periplasm, encoded by ((phoE or ompF) or ompN) or ompC.
- L Leucine [extra_organism] <-> L Leucine [periplasm]. L leucine transport via diffusion extracellular to periplasm, encoded by ((phoE or ompF) or ompN) or ompC.
- D Alanine [extra_organism] <-> D Alanine [periplasm]. D Alanine transport via diffusion extracellular to periplasm, encoded by ((phoE or ompF) or ompN) or ompC.
- D Galactonate [extra_organism] <-> D Galactonate [periplasm]. D galactonate transport via diffusion extracellular to periplasm, encoded by ((phoE or ompF) or ompN) or ompC.
- 5 Dehydro D gluconate [extra_organism] <-> 5 Dehydro D gluconate [periplasm]. 5 Dehydro D gluconate transport via diffusion extracellular to periplasm, encoded by ((phoE or ompN) or ompF) or ompC.
- psicoselysine [extra_organism] <-> psicoselysine [periplasm]. psicoselysine transporter via diffusion extracellular, encoded by ((ompC or ompN) or phoE) or ompF.
- Orotate [extra_organism] <-> Orotate [periplasm]. Orotate transport via diffusion extracellular to periplasm, encoded by ((ompN or ompF) or phoE) or ompC.
- dIMP [extra_organism] <-> dIMP [periplasm]. dIMP transport via diffusion extracellular to periplasm, encoded by ((phoE or ompF) or ompN) or ompC.
- octanoate n C80 [extra_organism] <-> octanoate n C80 [periplasm]. Octanoate transport via diffusion extracellular to periplasm, encoded by ((phoE or ompF) or ompN) or ompC.
- L Methionine [extra_organism] <-> L Methionine [periplasm]. L methionine transport via diffusion extracellular to periplasm, encoded by ((phoE or ompF) or ompN) or ompC.
- L methionine R sulfoxide [extra_organism] <-> L methionine R sulfoxide [periplasm]. L methionine R oxide diffusion extracellular, encoded by ((phoE or ompF) or ompN) or ompC.
- Nitric oxide NO [extra_organism] <-> Nitric oxide NO [periplasm]. nitric oxide transport via diffusion extracellular to periplasm, encoded by ((phoE or ompF) or ompN) or ompC.
- R Glycerate [extra_organism] <-> R Glycerate [periplasm]. D glycerate transport via diffusion extracellular to periplasm, encoded by ((phoE or ompF) or ompN) or ompC.
- Thymine [extra_organism] <-> Thymine [periplasm]. thymine transport via diffusion extracellular to periplasm, encoded by ((ompN or ompC) or phoE) or ompF.
- Glycerophosphoserine [extra_organism] <-> Glycerophosphoserine [periplasm]. glycerophosphserine transport via diffusion extracellular to periplasm, encoded by ((phoE or ompF) or ompN) or ompC.
- Glycerol 2 phosphate [extra_organism] <-> Glycerol 2 phosphate [periplasm]. Glycerol 2 phosphate transport via diffusion extracellular to periplasm, encoded by ((phoE or ompF) or ompN) or ompC.
- Melibiose [extra_organism] <-> Melibiose [periplasm]. melibiose transport via diffusion extracellular to periplasm, encoded by ((phoE or ompF) or ompN) or ompC.
- beta D Galactose [extra_organism] <-> beta D Galactose [periplasm]. beta D galactose transport via diffusion extracellular to periplasm, encoded by ((phoE or ompF) or ompN) or ompC.
- CO2 [extra_organism] <-> CO2 [periplasm]. CO2 transport via diffusion extracellular to periplasm, encoded by ((phoE or ompF) or ompN) or ompC.
- UDP N acetyl D galactosamine [extra_organism] <-> UDP N acetyl D galactosamine [periplasm]. UDP N acetyl D galactosamine transport via diffusion extracellular to periplasm, encoded by ((phoE or ompF) or ompN) or ompC.
- D Mannitol [extra_organism] <-> D Mannitol [periplasm]. mannitol transport via diffusion extracellular to periplasm, encoded by ((phoE or ompF) or ompN) or ompC.
- 4 Hydroxyphenylacetaldehyde [extra_organism] <-> 4 Hydroxyphenylacetaldehyde [periplasm]. 4 hydroxyphenylacetaldehyde transport via diffusion extracellular to periplasm, encoded by ((phoE or ompF) or ompN) or ompC.
- UDPglucose [extra_organism] <-> UDPglucose [periplasm]. UDPglucose transport via diffusion extracellular to periplasm, encoded by ((phoE or ompF) or ompN) or ompC.
- L Lactate [extra_organism] <-> L Lactate [periplasm]. L lactate transport via diffusion extracellular to periplasm, encoded by ((phoE or ompF) or ompN) or ompC.
- Shikimate [extra_organism] <-> Shikimate [periplasm]. shikimate transport via diffusion extracellular to periplasm, encoded by ((phoE or ompF) or ompN) or ompC.
- GDP [extra_organism] <-> GDP [periplasm]. GDP transport via diffusion extracellular to periplasm, encoded by ((phoE or ompN) or ompC) or ompF.
- Galactitol [extra_organism] <-> Galactitol [periplasm]. Galactitol transport via diffusion extracellular to periplasm, encoded by ((phoE or ompF) or ompN) or ompC.
- dAMP [extra_organism] <-> dAMP [periplasm]. dAMP transport via diffusion extracellular to periplasm, encoded by ((phoE or ompF) or ompN) or ompC.
- dTMP [extra_organism] <-> dTMP [periplasm]. dTMP transport via diffusion extracellular to periplasm, encoded by ((phoE or ompF) or ompN) or ompC.
- Sulfate [extra_organism] <-> Sulfate [periplasm]. sulfate transport via diffusion extracellular to periplasm, encoded by ((phoE or ompF) or ompN) or ompC.
- Co2 [extra_organism] <-> Co2 [periplasm]. cobalt Co2 transport via diffusion extracellular to periplasm, encoded by ((phoE or ompF) or ompN) or ompC.
- N Acetyl D glucosamine [extra_organism] <-> N Acetyl D glucosamine [periplasm]. N Acetyl D glucosamine transport via diffusion extracellular to periplasm, encoded by ((phoE or ompF) or ompN) or ompC.
- L Threonine O 3 phosphate [extra_organism] <-> L Threonine O 3 phosphate [periplasm]. phospho L threonine transport via diffusion extracellular to periplasm, encoded by ((phoE or ompF) or ompN) or ompC.
- D Fructose 6 phosphate [extra_organism] <-> D Fructose 6 phosphate [periplasm]. fructose 6 phosphate transport via diffusion extracellular to periplasm, encoded by ((phoE or ompF) or ompN) or ompC.
- Hydrogen sulfide [extra_organism] <-> Hydrogen sulfide [periplasm]. h2s transport via diffusion extracellular to periplasm, encoded by ((phoE or ompF) or ompN) or ompC.
- Cu2 [extra_organism] <-> Cu2 [periplasm]. copper Cu2 transport via diffusion extracellular to periplasm, encoded by ((ompC or phoE) or ompF) or ompN.
- 2 3 Cyclic CMP [extra_organism] <-> 2 3 Cyclic CMP [periplasm]. 23cCMP transport via diffusion extracellular to periplasm, encoded by ((phoE or ompF) or ompN) or ompC.
- Hydrogen peroxide [extra_organism] <-> Hydrogen peroxide [periplasm]. hydrogen peroxide transport via diffusion external, encoded by ((phoE or ompF) or ompN) or ompC.
- L Galactonate [extra_organism] <-> L Galactonate [periplasm]. L galactonate transport via diffusion extracellular to periplasm, encoded by ((ompC or ompN) or ompF) or phoE.
- D Galactarate [extra_organism] <-> D Galactarate [periplasm]. D galactarte transport via diffusion extracellular to periplasm, encoded by ((phoE or ompF) or ompN) or ompC.
- Acetoacetate [extra_organism] <-> Acetoacetate [periplasm]. acetoacetate transport via diffusion extracellular to periplasm, encoded by ((phoE or ompF) or ompN) or ompC.
- N Acetyl D glucosamine 1 phosphate [extra_organism] <-> N Acetyl D glucosamine 1 phosphate [periplasm]. N acetyl D glucosamine 1 phosphate transport via diffusion extracellular to periplasm, encoded by ((phoE or ompF) or ompN) or ompC.
- Trimethylamine N oxide [extra_organism] <-> Trimethylamine N oxide [periplasm]. Trimethylamine N oxide transport via diffusion extracellular to periplasm, encoded by ((phoE or ompF) or ompN) or ompC.
- Ammonium [extra_organism] <-> Ammonium [periplasm]. ammonia transport via diffusion extracellular to periplasm, encoded by ((phoE or ompF) or ompN) or ompC.
- 2 Dehydro 3 deoxy D gluconate [extra_organism] <-> 2 Dehydro 3 deoxy D gluconate [periplasm]. 2 dehydro 3 deoxy D gluconate transport via diffusion extracellular to periplasm, encoded by ((phoE or ompF) or ompN) or ompC.
- D Gluconate [extra_organism] <-> D Gluconate [periplasm]. D gluconate transport via diffusion extracellular to periplasm, encoded by ((phoE or ompF) or ompN) or ompC.
- Hypoxanthine [extra_organism] <-> Hypoxanthine [periplasm]. Hypoxanthine transport via diffusion extracellular to periplasm, encoded by ((phoE or ompF) or ompN) or ompC.
- Succinate [extra_organism] <-> Succinate [periplasm]. succinate transport via diffusion extracellular to periplasm, encoded by ((phoE or ompF) or ompN) or ompC.

Subsystem: Transport  Outer Membrane Porin